Path2Models BMID000000141143: Linoleic acid metabolism
Organism: Salmonella typhimurium (strain LT2 / SGSC1412 / ATCC 700720)
2 reactions and 2 genes.
The model assigns no subsystems; reactions are grouped by the KEGG pathway of their KEGG reaction, so a group may be only a fragment of its pathway. Arrows are two-way because the pipeline did not curate directions.

1. 13-HODE:NAD+ oxidoreductase
   H(+) + NADH(2-) + 13-KODE ⇌ NAD(+) + 13(S)-HODE  (intracellular)
   Genes: STM1542
   KEGG R07058

2. Phosphatidylcholine 2-acylhydrolase, EC 3.1.1.4
   linoleate + 1-acylglycerophosphocholine ⇌ a 1,2-diacyl-sn-glycero-3-phosphocholine + H2O  (intracellular)
   Genes: pldA [STM3957]
   KEGG R07064

Genes: STM1542, pldA